Path2Models BMID000000141473: Naphthalene degradation
Organism: Shigella dysenteriae serotype 1 (strain Sd197)
2 reactions and 2 genes.
The model assigns no subsystems; reactions are grouped by the KEGG pathway of their KEGG reaction, so a group may be only a fragment of its pathway. Arrows are two-way because the pipeline did not curate directions.

1. 1-hydroxymethylnaphthalene:NAD+ oxidoreductase (MNXR16994_i), EC 1.1.1.1
   H(+) + NADH(2-) + 1-naphthaldehyde ⇌ (1-naphthyl)methanol + NAD(+)  (intracellular)
   Genes: SDY_1295 or SDY_1608

2. (2-naphthyl)methanol:NAD+ oxidoreductase (MNXR12173_i), EC 1.1.1.1, 1.1.1.90
   H(+) + NADH(2-) + 2-naphthaldehyde ⇌ (2-naphthyl)methanol + NAD(+)  (intracellular)
   Genes: SDY_1295 or SDY_1608

Genes: SDY_1295, SDY_1608